AGORA2 Staphylococcus aureus subsp aureus Btn1260: Tetrahydrobiopterin metabolism
Organism: Staphylococcus aureus subsp aureus Btn1260
3 reactions and 2 genes.

1. 6, 7-Dihydropteridine Reductase, EC 1.5.1.34
   6,7-dihydrobiopterin + proton + Nicotinamide adenine dinucleotide - reduced → Nicotinamide adenine dinucleotide + 5,6,7,8-tetrahydrobiopterin  (cytosol)
   Genes: SDAG_RS16635
   MetaNetX MNXR97436

2. GTP Cyclohydrolase I, EC 3.5.4.16
   GTP + Water → 7,8-dihydroneopterin 3-triphosphate(4-) + Formate + proton  (cytosol)
   Genes: 585148.3.92_2.peg
   Rhea 17476; KEGG R00424; MetaNetX MNXR100453

3. NADPH:6, 7-Dihydropteridine Oxidoreductase Ec:1.5.1.34
   6,7-dihydrobiopterin + proton + Nicotinamide adenine dinucleotide phosphate - reduced → Nicotinamide adenine dinucleotide phosphate + 5,6,7,8-tetrahydrobiopterin  (cytosol)
   Genes: SDAG_RS16635
   MetaNetX MNXR105334

Genes: SDAG_RS16635, 585148.3.92_2.peg